One subsystem of EMBL GEMs Prevotella aff ruminicola Tc2 24 TC2 24, a genome-scale metabolic model of Prevotella aff ruminicola Tc2 24 TC2 24: 11 reactions and 11 genes.
The model file names no subsystems; reactions are grouped by the subsystem or pathway that their identifiers have in BiGG, VMH, KEGG or MetaCyc, so a group may be only a fragment of its pathway.

1. Aspartate kinase, EC 2.7.2.4
   L-Aspartate + ATP <-> 4-Phospho-L-aspartate + ADP  (cytosol)
   Genes: WP_091899280.1 or WP_091914030.1

2. Aspartate-semialdehyde dehydrogenase, EC 1.2.1.11
   L-Aspartate 4-semialdehyde + NADP+ + Phosphate <-> 4-Phospho-L-aspartate + H+ + NADPH  (cytosol)
   Genes: WP_091916243.1

3. L-allo-threonine dehydrogenase, EC 1.1.1.381
   L-Allo-threonine + NADP+ <-> L-2-Amino-3-oxobutanoate + H+ + NADPH  (cytosol)
   Genes: WP_091914496.1

4. Diaminopimelate epimerase, EC 5.1.1.7
   LL-2,6-Diaminoheptanedioate <-> Meso-2,6-Diaminoheptanedioate  (cytosol)
   Genes: WP_091901872.1

5. Diaminopimelate decarboxylase, EC 4.1.1.20
   Meso-2,6-Diaminoheptanedioate + H+ -> CO2 + L-Lysine  (cytosol)
   Genes: WP_091914102.1

6. Homoserine dehydrogenase (NADPH), EC 1.1.1.3
   L-Homoserine + NADP+ <-> L-Aspartate 4-semialdehyde + H+ + NADPH  (cytosol)
   Genes: WP_091914030.1

7. Dihydrodipicolinate synthase
   L-Aspartate 4-semialdehyde + Pyruvate -> 2,3-Dihydrodipicolinate + H+ + 2 H2O  (cytosol)
   Genes: WP_091914356.1 or WP_091914432.1

8. Dihydrodipicolinate reductase (NADPH), EC 1.3.1.26
   2,3-Dihydrodipicolinate + H+ + NADPH -> NADP+ + 2,3,4,5-Tetrahydrodipicolinate  (cytosol)
   Genes: WP_091915146.1

9. Homoserine kinase, EC 2.7.1.39
   ATP + L-Homoserine -> ADP + H+ + O-Phospho-L-homoserine  (cytosol)

10. Threonine synthase, EC 4.2.3.1
   H2O + O-Phospho-L-homoserine -> Phosphate + L-Threonine  (cytosol)
   Genes: WP_091914027.1

11. Succinyldiaminopimelate transaminase, EC 2.6.1.17
   2-Oxoglutarate + N-Succinyl-LL-2,6-diaminoheptanedioate <-> L-Glutamate + N-Succinyl-2-L-amino-6-oxoheptanedioate  (cytosol)
   Genes: WP_091900463.1

Genes: WP_091916243.1, WP_091899280.1, WP_091914030.1, WP_091914496.1, WP_091914102.1, WP_091901872.1, WP_091915146.1, WP_091914356.1, WP_091914432.1, WP_091900463.1, WP_091914027.1

Subsystem: Threonine and Lysine Metabolism